ecYeastGEM_Std (SysBioChalmers/workshops): Butanoate metabolism
Organism: Saccharomyces cerevisiae S288C
17 reactions and 8 genes.

- 2-oxobutanoate + H+ + pyruvate -> pmet_r_0016 in the mitochondrion. 2-aceto-2-hydroxybutanoate synthase (arm), encoded by (ILV6 [YCL009C] and ILV2 [YMR108W]) or ILV2 [YMR108W].
- pmet_r_0016 [mitochondrion] + 1.7253e-05 prot_P07342 [cytoplasm] + 1.7253e-05 prot_P25605 [cytoplasm] -> (S)-2-acetyl-2-hydroxybutanoate [mitochondrion] + CO2 [mitochondrion]. 2-aceto-2-hydroxybutanoate synthase (No1), encoded by ILV6 [YCL009C] and ILV2 [YMR108W].
- pmet_r_0016 [mitochondrion] + 1.7253e-05 prot_P07342 [cytoplasm] -> (S)-2-acetyl-2-hydroxybutanoate [mitochondrion] + CO2 [mitochondrion]. 2-aceto-2-hydroxybutanoate synthase (No2), encoded by ILV2 [YMR108W].
- H+ + 2 pyruvate -> pmet_r_0097 in the mitochondrion. acetolactate synthase (arm), encoded by (ILV6 [YCL009C] and ILV2 [YMR108W]) or ILV2 [YMR108W].
- 3.4507e-05 prot_P07342 [cytoplasm] + 3.4507e-05 prot_P25605 [cytoplasm] + pmet_r_0097 [mitochondrion] -> 2-acetyllactic acid [mitochondrion] + CO2 [mitochondrion]. acetolactate synthase (No1), encoded by ILV6 [YCL009C] and ILV2 [YMR108W].
- 3.4507e-05 prot_P07342 [cytoplasm] + pmet_r_0097 [mitochondrion] -> 2-acetyllactic acid [mitochondrion] + CO2 [mitochondrion]. acetolactate synthase (No2), encoded by ILV2 [YMR108W].
- (R,R)-2,3-butanediol + NAD + 1.2298e-07 prot_P39714 -> (R)-acetoin + H+ + NADH in the cytoplasm. (R,R)-butanediol dehydrogenase (No1), encoded by BDH1 [YAL060W].
- (R)-acetoin + H+ + NADH + 1.8519e-06 prot_P39714 -> (R,R)-2,3-butanediol + NAD in the cytoplasm. (R,R)-butanediol dehydrogenase (reversible) (No1), encoded by BDH1 [YAL060W].
- 2-oxoglutarate + gamma-aminobutyrate + 1.8038e-05 prot_P17649 -> L-glutamate + succinic semialdehyde in the cytoplasm. 4-aminobutyrate transaminase (No1), encoded by UGA1 [YGR019W].
- H+ + L-glutamate + 4.6874e-06 prot_Q04792 -> CO2 + gamma-aminobutyrate in the cytoplasm. glutamate decarboxylase (No1), encoded by GAD1 [YMR250W].
- H2O + NADP(+) + succinic semialdehyde + 1.2291e-05 prot_P38067 -> 2 H+ + NADPH + succinate in the cytoplasm. succinate-semialdehyde dehydrogenase (NADP) (No1), encoded by UGA2 [YBR006W].
- 2 acetyl-CoA + 3.0864e-07 prot_P41338 -> acetoacetyl-CoA + CoA in the cytoplasm. acetyl-CoA C-acetyltransferase (No1), encoded by ERG10 [YPL028W].
- acetoacetyl-CoA + acetyl-CoA + H2O + 0.00066934 prot_P54839 -> 3-hydroxy-3-methylglutaryl-CoA + CoA + H+ in the cytoplasm. hydroxymethylglutaryl CoA synthase (No1), encoded by ERG13 [YML126C].
- acetoacetyl-CoA + CoA + 5.5556e-11 prot_P41338 -> 2 acetyl-CoA in the cytoplasm. acetyl-CoA C-acetyltransferase (reversible) (No1), encoded by ERG10 [YPL028W].
- 2 acetyl-CoA [mitochondrion] + 3.0864e-07 prot_P41338 [cytoplasm] -> acetoacetyl-CoA [mitochondrion] + CoA [mitochondrion]. acetyl-CoA C-acetyltransferase (No1), encoded by ERG10 [YPL028W].
- acetoacetyl-CoA [mitochondrion] + acetyl-CoA [mitochondrion] + H2O [mitochondrion] + 0.00066934 prot_P54839 [cytoplasm] -> 3-hydroxy-3-methylglutaryl-CoA [mitochondrion] + CoA [mitochondrion] + H+ [mitochondrion]. hydroxymethylglutaryl CoA synthase (No1), encoded by ERG13 [YML126C].
- acetoacetyl-CoA [mitochondrion] + CoA [mitochondrion] + 5.5556e-11 prot_P41338 [cytoplasm] -> 2 acetyl-CoA [mitochondrion]. acetyl-CoA C-acetyltransferase (reversible) (No1), encoded by ERG10 [YPL028W].

Genes: BDH1, ILV6, ILV2, UGA1, ERG10, GAD1, ERG13, UGA2